Phenylalanine metabolism in Fusobacterium vincentii ChDC F8
Subsystem of 1307427.5 (emmamglass/PATHGENN), a genome-scale metabolic model of Fusobacterium vincentii ChDC F8. It holds 11 reactions and 14 genes.
The model file names no subsystems; reactions are grouped by the subsystem or pathway that their identifiers have in BiGG, VMH, KEGG or MetaCyc, so a group may be only a fragment of its pathway.
Gene identifiers with a prefix, such as vei:Veis_0353, appear to be sequence matches in KEGG and can belong to other species.

1. 2-phenylacetamide amidohydrolase (rxn32389_c), EC 3.5.1.4
   2-Phenylacetamide + H2O + H+ <-> PACT + NH3  (cytosol)
   Genes: vei:Veis_0353 or lagg:B0E33_10030

2. Phenylacetate-Coa Ligase (rxn30045_c), EC 6.2.1.30
   ATP + CoA + PACT -> Phenylacetyl-CoA + PPi + AMP + 2 H+  (cytosol)
   Genes: dba:Dbac_1405 or dov:DSCO28_35770 or hau:Haur_0374

3. Phenylalanine Transaminase (rxn38254_c), EC 2.6.1.1, 2.6.1.5, 2.6.1.57
   Phenylpyruvate + L-Glutamate <-> L-Phenylalanine + 2-Oxoglutarate  (cytosol)
   Genes: fnc:HMPREF0946_00904 or fnc:HMPREF0946_00599

4. 3-Hydroxyadipyl-Coa Dehydrogenase (rxn37809_c), EC 1.1.1.157, 1.1.1.35
   (3S)-3-Hydroxyadipyl-CoA + NAD <-> 3-Oxoadipyl-CoA + NADH + H+  (cytosol)
   Genes: fnc:HMPREF0946_00481

5. Caffeoyl-CoA O-methyltransferase (rxn33688_c), EC 2.1.1.104
   Caffeoyl-CoA + S-Adenosyl-L-methionine <-> Feruloyl-CoA + S-Adenosyl-homocysteine + H+  (cytosol)
   Genes: fnu:FN0314

6. N-Benzoylglycine amidohydrolase (rxn01037_c), EC 3.5.1.32
   Hippurate + H2O <-> Glycine + Benzoate  (cytosol)
   Genes: avi:Avi_4372 or elr:ECO55CA74_22900

7. trans-Cinnamate,NADH:oxygen oxidoreductase (2,3-hydroxylating) (rxn04598_c), EC 1.14.12.19
   (E)-Cinnamate + NADH + O2 + H+ -> cis-3-(3-Carboxyethenyl)-3,5-cyclohexadiene-1,2-diol + NAD  (cytosol)
   Genes: aman:B6F84_00775

8. 3-phenylpropanoate,NADH:oxygen oxidoreductase (2,3-hydroxylating) (rxn04597_c), EC 1.14.12.19
   Phenylpropanoate + NADH + O2 + H+ -> cis-3-(3-carboxyethyl)-3,5-cyclohexadiene-1,2-diol + NAD  (cytosol)
   Genes: aman:B6F84_00775

9. Acetaldehyde Dehydrogenase (Acetylating) (rxn32711_c), EC 1.2.1.10
   NAD + CoA + Acetaldehyde <-> NADH + Acetyl-CoA + H+  (cytosol)
   Genes: cno:NT01CX_0488

10. 2-hydroxy-6-ketononotrienedioate hydrolase (rxn04604_c), EC 3.7.1.-, 3.7.1.14
   2-Hydroxy-6-ketononatrienedioate + H2O -> Oxopent-4-enoate + H+ + Fumarate  (cytosol)
   Genes: este:HNV03_09340

11. 2-Hydroxy-6-Oxonona-2,4-Diene-1,9-Dioate Succinylhydrolase (rxn01895_c), EC 3.7.1.-, 3.7.1.14
   2-Hydroxy-6-oxonona-2,4-diene-1,9-dioate + H2O -> Succinate + H+ + Oxopent-4-enoate  (cytosol)
   Genes: este:HNV03_09340